Gut microbiome atlas model msp_0801: Cysteine and methionine metabolism
Organism: Sutterella parvirubra (metagenomic species pangenome msp_0801)
15 reactions.
The model file names no subsystems; reactions are grouped by the subsystem or pathway that their identifiers have in BiGG, VMH, KEGG or MetaCyc, so a group may be only a fragment of its pathway.

1. S-Adenosyl-L-homocysteine hydrolase, EC 3.3.1.1
   Adenosine + Homocysteine -> H2O + S-Adenosyl-homocysteine  (cytosol)

2. S-Adenosyl-L-homocysteine homocysteinylribohydrolase, EC 3.2.2.9
   H2O + S-Adenosyl-homocysteine <-> Adenine + S-Ribosylhomocysteine  (cytosol)

3. 5'-Methylthioadenosine:orthophosphate, EC 2.4.2.28
   Phosphate + H+ + 5-Methylthioadenosine <-> Adenine + methylthioribose-1-phosphate  (cytosol)

4. 5-Methylthio-5-deoxy-D-ribose-1-phosphate ketol-isomerase, EC 5.3.1.23
   methylthioribose-1-phosphate <-> methylthioribulose-1-phosphate  (cytosol)

5. S-Methyl-5-thio-D-ribulose-1-phosphate hydro-lyase, EC 4.2.1.109
   methylthioribulose-1-phosphate -> H2O + 2,3-diketo5-methylthio-1-phosphopentane  (cytosol)

6. L-Serine hydro-lyase (deaminating), EC 4.3.1.17
   L-Serine <-> H2O + Dehydroalanine  (cytosol)

7. L-Cysteine L-homocysteine-lyase (deaminating), EC 4.1.99.1, 4.4.1.1, 4.4.1.8
   H2O + L-Cysteine -> NH3 + Pyruvate + H2S  (cytosol)

8. Acetyl-CoA:L-homoserine O-acetyltransferase, EC 2.3.1.31
   Acetyl-CoA + L-Homoserine -> CoA + O-Acetyl-L-homoserine  (cytosol)

9. O-Acetyl-L-homoserine succinate-lyase (adding cysteine), EC 2.5.1.49, 4.2.99.9
   L-Cysteine + O-Acetyl-L-homoserine <-> Acetate + Cystathionine  (cytosol)

10. Succinyl-CoA:L-homoserine O-succinyltransferase, EC 2.3.1.46
   Succinyl-CoA + L-Homoserine -> CoA + O-Succinyl-L-homoserine  (cytosol)

11. 3-Mercaptopyruvate:cyanide sulfurtransferase, EC 2.8.1.2
   Sulfite + Mercaptopyruvate -> Pyruvate + H+ + H2S2O3  (cytosol)

12. 5-Methyltetrahydropteroyltri-L-glutamate:L-homocysteine, EC 2.1.1.14
   5-Methyltetrahydropteroyltri-L-glutamate + Homocysteine -> L-Methionine + Tetrahydropteroyltri-L-glutamate  (cytosol)

13. ATP:L-methione S-adenosyltransferase, EC 2.5.1.6
   H2O + ATP + L-Methionine <-> Phosphate + PPi + S-Adenosyl-L-methionine  (cytosol)

14. S-Adenosyl-L-methionine:L-homocysteine S-methyltransferase, EC 2.1.1.10
   S-Adenosyl-L-methionine + Homocysteine -> S-Adenosyl-homocysteine + L-Methionine + H+  (cytosol)

15. 2-keto-4-methylthiobutyrate transamination, EC 2.6.1.5, 2.6.1.57
   L-Glutamate + 4-methylthio 2-oxobutyrate <-> 2-Oxoglutarate + L-Methionine  (cytosol)